One subsystem of Skeletal Muscle ['T1(81405)'] (ACabbia/tissueModels-distance), a genome-scale metabolic model of an organism or community that the file does not name: 3 reactions and 8 genes.
The model file names no subsystems; reactions are grouped by the subsystem or pathway that their identifiers have in BiGG, VMH, KEGG or MetaCyc, so a group may be only a fragment of its pathway.

1. lysosomal acid phosphorylase (CoA)
   coenzyme A(4-) + H2O -> 3'-dephospho-CoA(2-) + phosphate  (lysosome)
   Genes: HGNC:123 or HGNC:124 or HGNC:125 or HGNC:29609

2. ATP:pantothenate 4-phosphotransferase Pantothenate and CoA biosynthesis EC:2.7.1.33
   N-[(R)-pantothenoyl]-L-cysteinate + ATP(4-) <-> N-[(R)-4-phosphonatopantothenoyl]-L-cysteinate(3-) + ADP(3-) + H+  (cytoplasm)
   Genes: HGNC:15894 or HGNC:19365 or HGNC:19366 or HGNC:8598

3. ATP:pantothenate 4-phosphotransferase Pantothenate and CoA biosynthesis EC:2.7.1.33
   N-[(R)-pantothenoyl]-L-cysteinate + ATP(4-) <-> N-[(R)-4-phosphonatopantothenoyl]-L-cysteinate(3-) + ADP(3-) + H+  (mitochondrion)
   Genes: HGNC:15894 or HGNC:19365 or HGNC:19366 or HGNC:8598

Genes: HGNC:123, HGNC:124, HGNC:125, HGNC:29609, HGNC:15894, HGNC:19365, HGNC:19366, HGNC:8598

Subsystem: CoA Catabolism